One subsystem of AGORA2 Salmonella enterica subsp enterica serovar Heidelberg str B182, a genome-scale metabolic model of Salmonella enterica subsp enterica serovar Heidelberg str B182, version 2.01: 9 reactions and 17 genes.

- trimethylenediaminium + H2O + O2 => beta-Aminopropion aldehyde + Hydrogen peroxide + Ammonium in the cytosol. 1, 3-Diaminopropane:Oxygen Oxidoreductase (Deaminating), encoded by WP_001094307.1.
- beta-Aminopropion aldehyde + H2O + NAD+ => beta-alanine + 2 H+ + NADH in the cytosol. Beta-Aminopropion Aldehyde:NAD+ Oxidoreductase, encoded by SU5_RS19245 or WP_000153505.1 or WP_001097680.1 or WP_000183988.1.
- Anserine + H2O <=> 3-Methylhistidine + beta-alanine in the cytosol. beta-Alanyl-N(pai)-methyl-L-histidine hydrolase, encoded by WP_000444521.1.
- beta-Alanopine + H2O + NAD+ <=> beta-alanine + H+ + NADH + Pyruvate in the cytosol. N-(D-1-carboxyethyl)-beta-alanine:NAD+ oxidoreductase(beta-alanine-forming), encoded by WP_000624379.1 or SU5_RS03935.
- H2O + N-Acetyl-beta-alanine <=> Acetate + beta-alanine in the cytosol. N-Acetyl-beta-alanine amidohydrolase, encoded by SU5_RS07290 or WP_000271184.1.
- 4-Aminobutanal + H2O + NAD+ => 4-Aminobutanoate + 2 H+ + NADH in the cytosol. Aminobutyraldehyde Dehydrogenase (EC 1.2.1.-, 1.2.1.19, 1.2.1.3), encoded by (SU5_RS19245 or WP_000153505.1 or WP_001097680.1 or WP_000183988.1) or SU5_RS11820 or (SU5_RS21260 or WP_001289138.1 or WP_000799940.1).
- 4-Aminobutanal + H2O + NADP+ <=> 4-Aminobutanoate + 2 H+ + NADPH in the cytosol. 4-Aminobutyraldehyde:nad[c]+ oxidoreductase (EC 1.2.1.3), encoded by WP_001097680.1 or WP_000183988.1 or SU5_RS19245 or WP_000153505.1.
- L-aspartate + H+ => beta-alanine + CO2 in the cytosol. Aspartate 1-Decarboxylase (EC 4.1.1.11, 4.1.1.15), encoded by 1160717.4.899.peg.
- beta-Alanyl-CoA <=> H+ + Ammonium + acryloyl-CoA(4-) in the cytosol. beta-Alanyl-CoA cmmonia-lyase, encoded by SU5_RS01180 or WP_001230045.1.

Genes: WP_001094307.1, SU5_RS19245, WP_000153505.1, WP_001097680.1, WP_000183988.1, SU5_RS11820, SU5_RS21260, WP_001289138.1, WP_000799940.1, 1160717.4.899.peg, SU5_RS01180, WP_001230045.1, WP_000444521.1, WP_000624379.1, SU5_RS03935, SU5_RS07290, WP_000271184.1

Subsystem: Beta-alanine metabolism